AGORA 1.03 Escherichia coli UTI89 (UPEC): Others
Organism: Escherichia coli UTI89 (UPEC)
6 reactions and 4 genes.

reaction | equation | compartment | EC | gene rule | PMID
CHOLTMAL: Choline-TMA lyase | Choline => acetaldehyde + trimethylamine | cytosol | - | - | -
CRNCDH: Carnityl-CoA dehydratse | L-Carnitinyl-CoA <=> crotonobetainyl-CoA + H2O | cytosol | 4.2.1.149 | 364106.8.peg.170 | -
DHBS: 2,3-dihydroxybenzoate adenylate synthase | 2,3-Dihydroxybenzoate + ATP + H+ => (2,3-Dihydroxybenzoyl)adenylate + Diphosphate | cytosol | 2.7.7.58 | 364106.8.peg.700 | -
PRODTHLOX: NADPH protein-disulfide oxidoreductase | NADP+ + Protein dithiol <=> H+ + NADPH + Protein disulfide | cytosol | - | 364106.8.peg.4611 | -
RE3351C | 5-Hydroxyisourate + H2O <=> (R)-Allantoin + CO2 | cytosol | - | - | -
TRDOXOX: Peptide-methionine thioredoxin-disulfide S-oxidoreductase | H2O + Peptide-L-methionine + Oxidized thioredoxin <=> Peptide-L-methionine (R)-S-oxide + Reduced thioredoxin | cytosol | - | 364106.8.peg.2015 | -

Genes: 364106.8.peg.170, 364106.8.peg.700, 364106.8.peg.4611, 364106.8.peg.2015